ketogenesis in Ligilactobacillus salivarius UCC118
Subsystem of Generated by homology with MetaCyc database (JunGeng/Microbiota-D3), a genome-scale metabolic model of Ligilactobacillus salivarius UCC118. It holds 3 reactions and 3 genes.

1. acetyl-CoA C-acetyltransferase;acetoacetyl-CoA thiolase;acetyl-CoA acetyltransferase;acetoacetyl-CoA beta-ketothiolase, EC 2.3.1.9
   2 acetyl-CoA <-> acetoacetyl-CoA + CoA  (system)
   Genes: YP_535122.1

2. hydroxymethylglutaryl CoA synthase;hydroxymethylglutaryl-CoA synthase;hydroxymethyl glutaryl-CoA synthase, EC 2.3.3.10
   acetoacetyl-CoA + acetyl-CoA + H2O <-> (S)-3-hydroxy-3-methylglutaryl-CoA + CoA + H+  (system)
   Genes: YP_535418.1

3. 3-hydroxybutyrate dehydrogenase type 2, EC 1.1.1.30
   (R)-3-hydroxybutanoate + NAD+ <-> acetoacetate + NADH + H+  (system)
   Genes: YP_536355.1